Aminoacyl-tRNA biosynthesis in Enterococcus faecium NRRL B-2354
Subsystem of Path2Models BMID000000142790, a genome-scale metabolic model of Enterococcus faecium NRRL B-2354. It holds 25 reactions and 26 genes.
The model assigns no subsystems; reactions are grouped by the KEGG pathway of their KEGG reaction, so a group may be only a fragment of its pathway. Arrows are two-way because the pipeline did not curate directions.

reaction | equation | compartment | EC | gene rule | PMID
selenophosphate:L-seryl-tRNASec selenium transferase | H(+) + phosphate + L-selenocysteinyl-tRNA(Sec) <-> selenophosphate + L-seryl-tRNA(Sec) | intracellular | 2.9.1.1 | M7W_1548 | -
L-serine:tRNASec ligase (AMP-forming) | H(+) + ATP + L-serine + tRNA(Sec) <-> diphosphate(3-) + AMP + L-seryl-tRNA(Sec) | intracellular | 6.1.1.11 | M7W_2702 | -
L-Isoleucine:tRNA(Ile) ligase (AMP-forming) | H(+) + diphosphate(3-) + AMP + L-isoleucyl-tRNA(Ile) <-> L-isoleucine zwitterion + ATP + tRNA(Ile) | intracellular | 6.1.1.5 | M7W_2096 | -
L-Asparagine:tRNA(Asn) ligase (AMP-forming) | H(+) + diphosphate(3-) + AMP + Asn-tRNA(Asn) <-> L-asparagine zwitterion + ATP + tRNA(Asn) | intracellular | 6.1.1.22 | M7W_1057 | -
L-Histidine:tRNA(His) ligase (AMP-forming) | H(+) + diphosphate(3-) + AMP + L-histidyl-tRNA(His) <-> L-histidine zwitterion + ATP + tRNA(His) | intracellular | 6.1.1.21 | M7W_2454 | -
L-Phenylalanine:tRNA(Ala) ligase (AMP-forming) | H(+) + diphosphate(3-) + AMP + L-phenylalanyl-tRNA(Phe) <-> ATP + tRNA(Phe) + L-phenylalanine | intracellular | 6.1.1.20 | M7W_1791 or M7W_1792 | -
L-Arginine:tRNA(Arg) ligase (AMP-forming) | 2 H(+) + diphosphate(3-) + AMP + Arg-tRNA(Arg) <-> ATP + L-argininium(1+) + tRNA(Arg) | intracellular | 6.1.1.19 | M7W_1183 | -
L-Cysteine:tRNA(Cys) ligase (AMP-forming) | H(+) + ATP + L-cysteine zwitterion + tRNA(Cys) <-> diphosphate(3-) + AMP + L-cysteinyl-tRNA(Cys) | intracellular | 6.1.1.16 | M7W_2615 | -
glycine:tRNA(Gly) ligase (AMP-forming) | H(+) + diphosphate(3-) + AMP + glycyl-tRNA(Gly) <-> glycine + ATP + tRNA(Gly) | intracellular | 6.1.1.14 | M7W_1022 or M7W_1023 | -
L-Aspartate:tRNA(Asp) ligase (AMP-forming) | ATP + L-aspartate(1-) + tRNA(Asp) <-> diphosphate(3-) + AMP + L-aspartyl-tRNA(Asn) | intracellular | 6.1.1.12, 6.1.1.23 | M7W_2453 | -
Asp-tRNA(Asn):L-glutamine amido-ligase (ADP-forming) | H2O + ATP + L-glutamine zwitterion + L-aspartyl-tRNA(Asn) <-> 2 H(+) + ADP + L-glutamate + Asn-tRNA(Asn) + phosphate | intracellular | 6.3.5.6 | M7W_1261 or M7W_1262 or M7W_1263 | -
Glu-tRNA(Gln):L-glutamine amido-ligase(ADP-forming) | H2O + ATP + L-glutamine zwitterion + L-glutamyl-tRNA(Glu) <-> 2 H(+) + ADP + L-glutamate + Gln-tRNA(Gln) + phosphate | intracellular | 6.3.5.7 | M7W_1261 or M7W_1262 or M7W_1263 | -
L-Glutamate:tRNA(Gln) ligase (AMP-forming) | H(+) + ATP + tRNA(Gln) + L-glutamate <-> diphosphate(3-) + AMP + L-glutamyl-tRNA(Glu) | intracellular | 6.1.1.24 | M7W_2617 | -
L-glutamate:tRNA(Glu) ligase (AMP-forming) | ATP + L-glutamate + tRNA(Glu) <-> diphosphate(3-) + AMP + L-glutamyl-tRNA(Glu) | intracellular | 6.1.1.17, 6.1.1.24 | M7W_2617 | -
L-Serine:tRNA(Ser) ligase (AMP-forming) | H(+) + diphosphate(3-) + AMP + L-seryl-tRNA(Ser) <-> ATP + L-serine + tRNA(Ser) | intracellular | 6.1.1.11 | M7W_2702 | -
L-Methionine:tRNAMet ligase (AMP-forming) | H(+) + diphosphate(3-) + AMP + Met-tRNA(Met) <-> ATP + L-methionine zwitterion + tRNA(Met) | intracellular | 6.1.1.10 | M7W_2283 | -
L-Valine:tRNAVal ligase (AMP-forming) | H(+) + diphosphate(3-) + AMP + L-valyl-tRNA(Val) <-> L-valine zwitterion + ATP + tRNA(Val) | intracellular | 6.1.1.9 | M7W_2196 | -
L-Alanine:tRNA(Ala) ligase (AMP-forming) | H(+) + diphosphate(3-) + AMP + Ala-tRNA(Ala) <-> ATP + L-alanine zwitterion + tRNA(Ala) | intracellular | 6.1.1.7 | M7W_1845 | -
L-Lysine:tRNALys ligase (AMP-forming) | H(+) + ATP + L-lysinium(1+) + MNXM95609 <-> diphosphate(3-) + AMP + L-lysyl-tRNA(Lys) | intracellular | 6.1.1.6 | M7W_2553 | -
L-Leucine:tRNA(Leu) ligase (AMP-forming) | H(+) + diphosphate(3-) + AMP + Leu-tRNA(Leu) <-> L-leucine zwitterion + ATP + tRNA(Leu) | intracellular | 6.1.1.4 | M7W_2542 | -
L-Threonine:tRNA(Thr) ligase (AMP-forming) | H(+) + diphosphate(3-) + AMP + L-threonyl-tRNA(Thr) <-> L-threonine zwitterion + ATP + tRNA(Thr) | intracellular | 6.1.1.3 | M7W_1467 | -
L-Tryptophan -tRNA(Trp) ligase (AMP-forming) | H(+) + diphosphate(3-) + AMP + L-tryptophyl-tRNA(Trp) <-> ATP + tRNA(Trp) + L-tryptophan zwitterion | intracellular | 6.1.1.2 | M7W_1793 | -
L-Tyrosine:tRNA(Tyr) ligase (AMP-forming) | H(+) + diphosphate(3-) + AMP + L-tyrosyl-tRNA(Tyr) <-> ATP + L-tyrosine zwitterion + tRNA(Tyr) | intracellular | 6.1.1.1 | M7W_576 | -
L-proline:tRNA(Pro) ligase (AMP-forming) | H(+) + diphosphate(3-) + AMP + L-prolyl-tRNA(Pro) <-> L-proline + ATP + tRNA(Pro) | intracellular | 6.1.1.15 | M7W_1194 | -
10-Formyltetrahydrofolate:L-methionyl-tRNA N-formyltransferase | (6S)-5,6,7,8-tetrahydrofolate + N-formylmethionyl-tRNA(fMet) <-> 10-formyltetrahydrofolate(2-) + Met-tRNA(Met) | intracellular | 2.1.2.9 | M7W_2578 | -

Genes: M7W_1548, M7W_2578, M7W_2096, M7W_1057, M7W_2454, M7W_1791, M7W_1792, M7W_1183, M7W_2615, M7W_1022, M7W_1023, M7W_2453, M7W_2702, M7W_2283, M7W_2196, M7W_1845, M7W_2553, M7W_2542, M7W_1467, M7W_1793, M7W_576, M7W_1194, M7W_1261, M7W_1262, M7W_1263, M7W_2617